anandamide biosynthesis I in an organism or community that the file does not name
Subsystem of B_wexlerae (DriesClose/Validation-PaRMMoSaHN), a genome-scale metabolic model of an organism or community that the file does not name. It holds 5 reactions and 1 gene.

reaction | equation | compartment | EC | gene rule | PMID
rxn00758_c0: sn-Glycero-3-phosphocholine glycerophosphohydrolase | H2O + Glycerophosphocholine -> H+ + Glycerol-3-phosphate + Choline | cytosol | 3.1.4.46 | KMAKEL_04495 | -
rxn00889_c0: 1-(sn-glycero-3-phospho)-1D-myo-inositol glycerophosphohydrolase | H2O + sn-glycero-3-Phospho-1-inositol -> H+ + Glycerol-3-phosphate + L-Inositol | cytosol | 3.1.4.46 | KMAKEL_04495 | -
rxn01073_c0: sn-Glycero-3-phosphoethanolamine glycerophosphohydrolase | H2O + Glycerophosphoethanolamine -> H+ + Glycerol-3-phosphate + Aminoethanol | cytosol | 3.1.4.46 | KMAKEL_04495 | -
rxn08668_c0: Glycerophosphodiester phosphodiesterase (Glycerophosphoserine) | H2O + Glycerophosphoserine -> H+ + L-Serine + Glycerol-3-phosphate | cytosol | 3.1.4.46 | KMAKEL_04495 | -
rxn08669_c0: Glycerophosphodiester phosphodiesterase (Glycerophosphoglycerol) | H2O + Glycerophosphoglycerol -> H+ + Glycerol-3-phosphate + Glycerol | cytosol | 3.1.4.46 | KMAKEL_04495 | -